Reactions with no subsystem in Komagataella phaffii GS115 (part 3 of 129)
Subsystem of modelPP_Glucoseoxidase (edkerk/pcSecYeastSpecies), a genome-scale metabolic model of Komagataella phaffii GS115. It holds 18094 reactions and 849 genes.

416. cis-3,4-leucopelargonidin:NADP+ 4-oxidoreductase (ARDENDR_no_3_fwd)
   H+ + NADPH + Dihydrokaempferol => NADP + cis-3,4-Leucopelargonidin  (cytoplasm)
   Genes: PAS_chr3_0447

417. cis-3,4-leucopelargonidin:NADP+ 4-oxidoreductase (ARDENDR_no_4_fwd)
   H+ + NADPH + Dihydrokaempferol => NADP + cis-3,4-Leucopelargonidin  (cytoplasm)
   Genes: PAS_chr3_0448

418. cis-3,4-leucopelargonidin:NADP+ 4-oxidoreductase (ARDENDR_no_5_fwd)
   H+ + NADPH + Dihydrokaempferol => NADP + cis-3,4-Leucopelargonidin  (cytoplasm)
   Genes: PAS_chr3_0449

419. cis-3,4-leucopelargonidin:NADP+ 4-oxidoreductase (ARDENDR_no_6_fwd)
   H+ + NADPH + Dihydrokaempferol => NADP + cis-3,4-Leucopelargonidin  (cytoplasm)
   Genes: PAS_chr4_0336

420. 2-aminoadipate transaminase (AATA_no_1_rvs)
   2-Oxoglutarate + L-2-Aminoadipate => L-Glutamate + 2-Oxoadipate  (cytoplasm)
   Genes: PAS_chr1-4_0608

421. 2-oxoadipate dehydrogenase complex (2OXOADOX_no_1_fwd)
   NAD+ + CoA + 2-Oxoadipate => CO2 + NADH + Glutaryl-CoA  (cytoplasm)
   Genes: PAS_chr2-1_0089

422. 2-oxoadipate dehydrogenase complex (2OXOADOX_no_2_fwd)
   NAD+ + CoA + 2-Oxoadipate => CO2 + NADH + Glutaryl-CoA  (cytoplasm)
   Genes: PAS_chr1-3_0094

423. phenylalanine transaminase (PHETA1_no_2_rvs)
   L-Glutamate + Phenylpyruvate => 2-Oxoglutarate + L-Phenylalanine  (cytoplasm)
   Genes: PAS_chr4_0147

424. L-alanine transaminase (ALATA_L_no_1_fwd)
   2-Oxoglutarate + L-Alanine => L-Glutamate + Pyruvate  (cytoplasm)
   Genes: PAS_chr3_0482

425. phosphoserine transaminase (PSERT_no_1_fwd)
   L-Glutamate + 3-Phosphohydroxypyruvate => 2-Oxoglutarate + O-Phospho-L-serine  (cytoplasm)
   Genes: PAS_chr3_0566

426. aspartate transaminase (ASPTA_no_1_fwd)
   2-Oxoglutarate + L-Aspartate => L-Glutamate + Oxaloacetate  (cytoplasm)
   Genes: PAS_chr4_0974

427. Tetrahydrofolate:L-glutamate gamma-ligase (ADP-forming) (THFGLUS_no_1_fwd)
   L-Glutamate + ATP + Tetrahydrofolate => H+ + Phosphate + ADP + Tetrahydrofolyl-[Glu](2)  (cytoplasm)
   Genes: PAS_chr1-4_0009

428. Tetrahydrofolate:L-glutamate gamma-ligase (ADP-forming) (THFGLUS_no_1_rvs)
   H+ + Phosphate + ADP + Tetrahydrofolyl-[Glu](2) => L-Glutamate + ATP + Tetrahydrofolate  (cytoplasm)
   Genes: PAS_chr1-4_0009

429. Tetrahydrofolate:L-glutamate gamma-ligase (ADP-forming) (THFGLUS_no_2_fwd)
   L-Glutamate + ATP + Tetrahydrofolate => H+ + Phosphate + ADP + Tetrahydrofolyl-[Glu](2)  (cytoplasm)
   Genes: PAS_chr4_0196

430. Tetrahydrofolate:L-glutamate gamma-ligase (ADP-forming) (THFGLUS_no_2_rvs)
   H+ + Phosphate + ADP + Tetrahydrofolyl-[Glu](2) => L-Glutamate + ATP + Tetrahydrofolate  (cytoplasm)
   Genes: PAS_chr4_0196

431. tyrosine transaminase, irreversible (TYRTAi_no_2_fwd)
   L-Glutamate + 3-(4-Hydroxyphenyl)pyruvate => 2-Oxoglutarate + L-Tyrosine  (cytoplasm)
   Genes: PAS_chr4_0147

432. L-erythro-4-Hydroxyglutamate:2-oxoglutarate aminotransferase (EHGLAT_no_1_fwd)
   2-Oxoglutarate + L-erythro-4-Hydroxyglutamate => L-Glutamate + 4-Hydroxy-2-oxoglutarate  (cytoplasm)
   Genes: PAS_chr4_0645

433. tyrosine transaminase, irreversible (TYRTAi_no_3_fwd)
   L-Glutamate + 3-(4-Hydroxyphenyl)pyruvate => 2-Oxoglutarate + L-Tyrosine  (cytoplasm)
   Genes: PAS_chr4_0974

434. L-erythro-4-Hydroxyglutamate:2-oxoglutarate aminotransferase (EHGLAT_no_2_fwd)
   2-Oxoglutarate + L-erythro-4-Hydroxyglutamate => L-Glutamate + 4-Hydroxy-2-oxoglutarate  (cytoplasm)
   Genes: PAS_chr4_0974

435. 2-keto-4-methylthiobutyrate transamination (UNK3_no_2_fwd)
   L-Glutamate + 2-keto-4-methylthiobutyrate => 2-Oxoglutarate + L-Methionine  (cytoplasm)
   Genes: PAS_chr4_0147

436. glutamate dehydrogenase (NADP) (GLUDyi_no_1_fwd)
   H+ + Ammonium + 2-Oxoglutarate + NADPH => H2O + L-Glutamate + NADP  (cytoplasm)
   Genes: PAS_chr1-1_0107

437. valine transaminase (VALTA_no_1_rvs)
   L-Glutamate + 3-Methyl-2-oxobutanoate => 2-Oxoglutarate + L-Valine  (cytoplasm)
   Genes: PAS_chr4_0248

438. glutamate synthase (NADH2) (GLUSx_no_1_fwd)
   H+ + 2-Oxoglutarate + L-Glutamine + NADH => 2 L-Glutamate + NAD+  (cytoplasm)
   Genes: PAS_chr3_1024

439. translate_dummyER
   80.3 L-Glutamine + 80.3 L-Glutamate + 6.8 L-Methionine + 56 L-Serine + 93.2 L-Alanine + 38.9 L-Aspartate + 61.8 Glycine + 38.9 L-Asparagine + 60.9 L-Arginine + 11.4 Ornithine + 12.4 L-Tryptophan + 27.5 L-Phenylalanine + 56.3 L-Lysine + 18.9 L-Tyrosine + 51.5 L-Threonine + 1.3 L-Cysteine + 61.6 L-Leucine + 16.2 L-Histidine + 50.7 L-Valine + 33.1 L-Proline + 38.7 L-Isoleucine => dummyER_peptide  (cytoplasm)

440. dummyER_Post_translation_PSTA_sec_RAC_complex
   dummyER_peptide => dummyER_translocate_1  (cytoplasm)

441. dummyER_Post_translation_PSTA_sec_Ssa1_Ydj1_Snl1_complex
   H2O + ATP + dummyER_translocate_1 => H+ + Phosphate + ADP + dummyER_translocate_2  (cytoplasm)

442. dummyER_Post_translation_PSTA_sec_SEC61SEC63C_complex
   dummyER_translocate_2 => dummyER_translocate_3  (cytoplasm)

443. translate_dummy
   80.3 L-Glutamine + 80.3 L-Glutamate + 6.8 L-Methionine + 56 L-Serine + 93.2 L-Alanine + 38.9 L-Aspartate + 61.8 Glycine + 38.9 L-Asparagine + 60.9 L-Arginine + 11.4 Ornithine + 12.4 L-Tryptophan + 27.5 L-Phenylalanine + 56.3 L-Lysine + 18.9 L-Tyrosine + 51.5 L-Threonine + 1.3 L-Cysteine + 61.6 L-Leucine + 16.2 L-Histidine + 50.7 L-Valine + 33.1 L-Proline + 38.7 L-Isoleucine => dummy  (cytoplasm)

444. isoleucine transaminase (ILETA_no_1_fwd)
   2-Oxoglutarate + L-Isoleucine => L-Glutamate + (S)-3-Methyl-2-oxopentanoate  (cytoplasm)
   Genes: PAS_chr4_0248

445. 3-Methyl-2-oxopentanoate decarboxylase (3MOPDC_no_1_fwd)
   H+ + (S)-3-Methyl-2-oxopentanoate => CO2 + 2-Methylbutanal  (cytoplasm)
   Genes: PAS_chr1-1_0360

446. aldehyde dehydrogenase (2-methylbutanol, NAD) (ALCD22xi_no_1_fwd)
   H+ + NADH + 2-Methylbutanal => NAD+ + 2-methyl-1-butanol  (cytoplasm)
   Genes: PAS_chr2-1_0472

447. aldehyde dehydrogenase (2-methylbutanol, NAD) (ALCD22xi_no_2_fwd)
   H+ + NADH + 2-Methylbutanal => NAD+ + 2-methyl-1-butanol  (cytoplasm)
   Genes: PAS_chr3_1028

448. aldehyde dehydrogenase (2-methylbutanol, NADP) (ALCD22yi_no_1_fwd)
   H+ + NADPH + 2-Methylbutanal => NADP + 2-methyl-1-butanol  (cytoplasm)
   Genes: PAS_chr1-1_0360

449. aldehyde dehydrogenase (2-methylbutanol, NADP) (ALCD22yi_no_2_fwd)
   H+ + NADPH + 2-Methylbutanal => NADP + 2-methyl-1-butanol  (cytoplasm)
   Genes: PAS_chr4_0576

450. leucine transaminase (LEUTA_no_1_fwd)
   2-Oxoglutarate + L-Leucine => L-Glutamate + 4-Methyl-2-oxopentanoate  (cytoplasm)
   Genes: PAS_chr4_0248

451. 4-Methyl-2-oxopentanoate decarboxylase (4MOPDC_no_1_fwd)
   H+ + 4-Methyl-2-oxopentanoate => CO2 + 3-Methylbutanal  (cytoplasm)
   Genes: PAS_chr3_0188

452. aldehyde dehydrogenase (isoamyl alcohol, NAD) (ALCD24xi_no_1_fwd)
   H+ + NADH + 3-Methylbutanal => NAD+ + Isoamyl alcohol  (cytoplasm)
   Genes: PAS_chr2-1_0472

453. aldehyde dehydrogenase (isoamyl alcohol, NAD) (ALCD24xi_no_2_fwd)
   H+ + NADH + 3-Methylbutanal => NAD+ + Isoamyl alcohol  (cytoplasm)
   Genes: PAS_chr3_1028

454. aldehyde dehydrogenase (isoamyl alcohol, NADP) (ALCD24yi_no_1_fwd)
   H+ + NADPH + 3-Methylbutanal => NADP + Isoamyl alcohol  (cytoplasm)
   Genes: PAS_chr4_0576

455. 4-Methyl-2-oxopentanoate decarboxylase (4MOPDC_no_2_fwd)
   H+ + 4-Methyl-2-oxopentanoate => CO2 + 3-Methylbutanal  (cytoplasm)
   Genes: PAS_chr3_0095

456. ornithine transaminase (ORNTA_no_1_fwd)
   2-Oxoglutarate + Ornithine => L-Glutamate + L-Glutamate 5-semialdehyde  (cytoplasm)
   Genes: PAS_chr3_0410

457. phenylalanine transaminase (PHETA1_no_2_fwd)
   2-Oxoglutarate + L-Phenylalanine => L-Glutamate + Phenylpyruvate  (cytoplasm)
   Genes: PAS_chr4_0147

458. D-phenylalanine oxidase (PHEDO)
   H2O + Oxygen + D-Phenylalanine <=> Ammonium + H2O2 + Phenylpyruvate  (cytoplasm)

459. Phenylpyruvate decarboxylase (PPYRDC_no_1_fwd)
   H+ + Phenylpyruvate => CO2 + Phenylacetaldehyde  (cytoplasm)
   Genes: PAS_chr3_0188

460. aldehyde dehydrogenase (2-phenylethanol, NAD) (ALCD25xi_no_1_fwd)
   H+ + NADH + Phenylacetaldehyde => NAD+ + 2-Phenylethanol  (cytoplasm)
   Genes: PAS_chr2-1_0472

461. aldehyde dehydrogenase (2-phenylethanol, NAD) (ALCD25xi_no_2_fwd)
   H+ + NADH + Phenylacetaldehyde => NAD+ + 2-Phenylethanol  (cytoplasm)
   Genes: PAS_chr3_1028

462. aldehyde dehydrogenase (2-phenylethanol, NADP) (ALCD25yi_no_1_fwd)
   H+ + NADPH + Phenylacetaldehyde => NADP + 2-Phenylethanol  (cytoplasm)
   Genes: PAS_chr4_0576

463. aldehyde dehydrogenase (phenylacetaldehyde, NAD) (ALDD19x_no_1_fwd)
   H2O + NAD+ + Phenylacetaldehyde => 2 H+ + NADH + Phenylacetate  (cytoplasm)
   Genes: PAS_chr2-1_0453

464. unclear reaction (4HPHACS)
   Phenylacetate => 4-Hydroxyphenylacetate  (cytoplasm) Closed in the default model.

465. 4-hydroxyphenylacetate,NADH:oxygen oxidoreductase (4HPHACR)
   H+ + Oxygen + NADH + 4-Hydroxyphenylacetate => H2O + NAD+ + Homogentisate  (cytoplasm)

466. Phenylpyruvate decarboxylase (PPYRDC_no_2_fwd)
   H+ + Phenylpyruvate => CO2 + Phenylacetaldehyde  (cytoplasm)
   Genes: PAS_chr3_0095

467. Phenylpyruvate decarboxylase (PPYRDC_no_3_fwd)
   H+ + Phenylpyruvate => CO2 + Phenylacetaldehyde  (cytoplasm)
   Genes: PAS_chr4_0314

468. saccharopine dehydrogenase (NAD, L-lysine forming) (SACCD2_no_1_rvs)
   H+ + 2-Oxoglutarate + NADH + L-Lysine => H2O + NAD+ + L-Saccharopine  (cytoplasm)
   Genes: PAS_chr1-1_0447

469. saccharopine dehydrogenase (NAD, L-lysine forming) (SACCD2_no_1_fwd)
   H2O + NAD+ + L-Saccharopine => H+ + 2-Oxoglutarate + NADH + L-Lysine  (cytoplasm)
   Genes: PAS_chr1-1_0447

470. Taurine dioxygenase (TAUDO_no_1_fwd)
   2-Oxoglutarate + Oxygen + Taurine => H+ + CO2 + Succinate + Sulfite + Aminoacetaldehyde  (cytoplasm)
   Genes: PAS_chr2-1_0014

471. 3-Mercaptopyruvate:cyanide sulfurtransferase (MCPSULT_no_1_fwd)
   H+ + Sulfite + Mercaptopyruvate => Pyruvate + Thiosulfate  (cytoplasm)
   Genes: PAS_chr2-1_0698

472. sulfite reductase (NADPH2) (SULR_no_1_rvs)
   5 H+ + 3 NADPH + Sulfite => 3 H2O + 3 NADP + Hydrogen sulfide  (cytoplasm)
   Genes: PAS_chr4_0369

473. O-acetylhomoserine (thiol)-lyase (AHSERL2_no_1_fwd)
   Hydrogen sulfide + O-Acetyl-L-homoserine => H+ + L-Homocysteine + Acetate  (cytoplasm)
   Genes: PAS_chr4_0330

474. 5-methyltetrahydropteroyltriglutamate-homocysteine S-methyltransferase (MHPGLUT_no_1_fwd)
   L-Homocysteine + 5-Methyltetrahydropteroyltri-L-glutamate => L-Methionine + Tetrahydropteroyltri-L-glutamate  (cytoplasm)
   Genes: PAS_chr2-1_0160

475. Methionyl-tRNA synthetase (METTRS_no_1_fwd)
   ATP + L-Methionine + tRNA(Met) => Diphosphate + AMP + L-Methionyl-tRNA (Met)  (cytoplasm)
   Genes: PAS_chr2-1_0346

476. r_AT250_GQ_6804502_peptide_translation
   986 H2O + 493 ATP + 493 GTP + 5 L-Tyrosyl-tRNA(Tyr) + 20 L-Alanyl-tRNA(Ala) + 10 L-Arginyl-tRNA(Arg) + 13 L-Asparaginyl-tRNA(Asn) + L-Cysteinyl-tRNA(Cys) + 5 L-Glutaminyl-tRNA(Gln) + 21 Glycyl-tRNA(Gly) + L-Histidyl-tRNA(His) + 15 L-Isoleucyl-tRNA(Ile) + 24 L-Leucyl-tRNA(Leu) + 21 L-Lysine-tRNA (Lys) + 2 L-Methionyl-tRNA (Met) + 13 L-Phenylalanyl-tRNA(Phe) + 7 L-Prolyl-tRNA(Pro) + 17 L-Seryl-tRNA(Ser) + 7 L-Threonyl-tRNA(Thr) + L-Tryptophanyl-tRNA(Trp) + 27 L-Valyl-tRNA(Val) + 16 L-Aspartyl-tRNA(Asp) + 20 L-Glutamyl-tRNA(Glu) => 986 H+ + 986 Phosphate + 493 ADP + 493 GDP + 5 tRNA(Tyr) + 20 tRNA(Ala) + 10 tRNA(Arg) + 13 tRNA(Asn) + tRNA(Cys) + 5 tRNA(Gln) + 21 tRNA(Gly) + tRNA(His) + 15 tRNA(Ile) + 24 tRNA(Leu) + 21 tRNA(Lys) + 2 tRNA(Met) + 13 tRNA(Phe) + 7 tRNA(Pro) + 17 tRNA(Ser) + 7 tRNA(Thr) + tRNA(Trp) + 27 tRNA(Val) + 16 tRNA(Asp) + 20 tRNA (Glu) + AT250_GQ_6804502_peptide  (cytoplasm)

477. AT250_GQ_6804502 folding into c (AT250_GQ_6804502_folding_c)
   AT250_GQ_6804502_peptide => AT250_GQ_6804502_folding  (cytoplasm)

478. RPE_no_2_fwd_complex_formation
   AT250_GQ_6804502_folding => RPE_no_2_fwd_complex  (cytoplasm)

479. RPE_no_2_rvs_complex_formation
   AT250_GQ_6804502_folding => RPE_no_2_rvs_complex  (cytoplasm)

480. AT250_GQ_6804502 Misfolding (AT250_GQ_6804502_misfold_c)
   AT250_GQ_6804502_folding => AT250_GQ_6804502_misfolding  (cytoplasm)

481. AT250_GQ_6804502 Misfolding (AT250_GQ_6804502_degradation_misfolding_c)
   AT250_GQ_6804502_misfolding => AT250_GQ_6804502_subunit  (cytoplasm)

482. r_AT250_GQ_6804502_subunit_degradation
   318 H2O + 318 ATP + AT250_GQ_6804502_subunit => 318 H+ + 318 Phosphate + 5 L-Glutamine + 20 L-Glutamate + 318 ADP + 2 L-Methionine + 17 L-Serine + 20 L-Alanine + 16 L-Aspartate + 21 Glycine + 13 L-Asparagine + 10 L-Arginine + L-Tryptophan + 13 L-Phenylalanine + 21 L-Lysine + 5 L-Tyrosine + 7 L-Threonine + L-Cysteine + 24 L-Leucine + L-Histidine + 27 L-Valine + 7 L-Proline + 15 L-Isoleucine  (cytoplasm)

483. Alanyl-tRNA synthetase (ALATRS_no_1_fwd)
   ATP + L-Alanine + tRNA(Ala) => Diphosphate + AMP + L-Alanyl-tRNA(Ala)  (cytoplasm)
   Genes: PAS_chr3_0462

484. r_AT250_GQ_6805214_peptide_translation
   1582 H2O + 791 ATP + 791 GTP + 19 L-Tyrosyl-tRNA(Tyr) + 22 L-Alanyl-tRNA(Ala) + 19 L-Arginyl-tRNA(Arg) + 28 L-Asparaginyl-tRNA(Asn) + 5 L-Cysteinyl-tRNA(Cys) + 7 L-Glutaminyl-tRNA(Gln) + 33 Glycyl-tRNA(Gly) + 6 L-Histidyl-tRNA(His) + 30 L-Isoleucyl-tRNA(Ile) + 37 L-Leucyl-tRNA(Leu) + 22 L-Lysine-tRNA (Lys) + 6 L-Methionyl-tRNA (Met) + 12 L-Phenylalanyl-tRNA(Phe) + 17 L-Prolyl-tRNA(Pro) + 25 L-Seryl-tRNA(Ser) + 25 L-Threonyl-tRNA(Thr) + 6 L-Tryptophanyl-tRNA(Trp) + 30 L-Valyl-tRNA(Val) + 22 L-Aspartyl-tRNA(Asp) + 24 L-Glutamyl-tRNA(Glu) => 1582 H+ + 1582 Phosphate + 791 ADP + 791 GDP + 19 tRNA(Tyr) + 22 tRNA(Ala) + 19 tRNA(Arg) + 28 tRNA(Asn) + 5 tRNA(Cys) + 7 tRNA(Gln) + 33 tRNA(Gly) + 6 tRNA(His) + 30 tRNA(Ile) + 37 tRNA(Leu) + 22 tRNA(Lys) + 6 tRNA(Met) + 12 tRNA(Phe) + 17 tRNA(Pro) + 25 tRNA(Ser) + 25 tRNA(Thr) + 6 tRNA(Trp) + 30 tRNA(Val) + 22 tRNA(Asp) + 24 tRNA (Glu) + AT250_GQ_6805214_peptide  (cytoplasm)

485. AT250_GQ_6805214 folding into c (AT250_GQ_6805214_folding_c)
   AT250_GQ_6805214_peptide => AT250_GQ_6805214_folding  (cytoplasm)

486. udpg4e_no_1_fwd_complex_formation
   AT250_GQ_6805214_folding => udpg4e_no_1_fwd_complex  (cytoplasm)

487. udpg4e_no_1_rvs_complex_formation
   AT250_GQ_6805214_folding => udpg4e_no_1_rvs_complex  (cytoplasm)

488. AT250_GQ_6805214 Misfolding (AT250_GQ_6805214_misfold_c)
   AT250_GQ_6805214_folding => AT250_GQ_6805214_misfolding  (cytoplasm)

489. AT250_GQ_6805214 Misfolding (AT250_GQ_6805214_degradation_misfolding_c)
   AT250_GQ_6805214_misfolding => AT250_GQ_6805214_subunit  (cytoplasm)

490. r_AT250_GQ_6805214_subunit_degradation
   512 H2O + 512 ATP + AT250_GQ_6805214_subunit => 512 H+ + 512 Phosphate + 7 L-Glutamine + 24 L-Glutamate + 512 ADP + 6 L-Methionine + 25 L-Serine + 22 L-Alanine + 22 L-Aspartate + 33 Glycine + 28 L-Asparagine + 19 L-Arginine + 6 L-Tryptophan + 12 L-Phenylalanine + 22 L-Lysine + 19 L-Tyrosine + 25 L-Threonine + 5 L-Cysteine + 37 L-Leucine + 6 L-Histidine + 30 L-Valine + 17 L-Proline + 30 L-Isoleucine  (cytoplasm)

491. Alanine glyoxylate aminotransferase (irreversible) (AGTi_no_1_fwd)
   L-Alanine + Glyoxylate => Pyruvate + Glycine  (cytoplasm)
   Genes: PAS_chr4_0416

492. glycine:oxygen oxidoreductase (deaminating); (GLYO_no_1_fwd)
   H2O + Oxygen + Glycine => Ammonium + H2O2 + Glyoxylate  (cytoplasm)
   Genes: PAS_chr3_1033 Closed in the default model.

493. glycolate oxidase (GLYCLTDy_no_1_fwd)
   H+ + NADPH + Glyoxylate => NADP + Glycolate  (cytoplasm)
   Genes: PAS_chr4_0593

494. glycolate oxidase (GLYCLTDy_no_1_rvs)
   NADP + Glycolate => H+ + NADPH + Glyoxylate  (cytoplasm)
   Genes: PAS_chr4_0593

495. malate synthase (MALS_no_1_fwd)
   H2O + Acetyl-CoA + Glyoxylate => H+ + CoA + L-Malate  (cytoplasm)
   Genes: PAS_chr4_0191

496. fumarase (FUM_no_1_rvs)
   L-Malate => H2O + Fumarate  (cytoplasm)
   Genes: PAS_chr3_0647

497. adenylsuccinate lyase (ADSL1r_no_1_rvs)
   AMP + Fumarate => N6-(1,2-Dicarboxyethyl)-AMP  (cytoplasm)
   Genes: PAS_chr2-2_0329

498. argininosuccinate lyase (ARGSL_no_1_rvs)
   L-Arginine + Fumarate => N(omega)-(L-Arginino)succinate  (cytoplasm)
   Genes: PAS_chr1-1_0389

499. argininosuccinate lyase (ARGSL_no_1_fwd)
   N(omega)-(L-Arginino)succinate => L-Arginine + Fumarate  (cytoplasm)
   Genes: PAS_chr1-1_0389

500. arginase (ARGN_no_1_fwd)
   H2O + L-Arginine => Urea + Ornithine  (cytoplasm)
   Genes: PAS_chr2-2_0288

501. ornithine carbamoyltransferase, irreversible (OCBTi_no_1_fwd)
   Ornithine + Carbamoyl phosphate => H+ + Phosphate + L-Citrulline  (cytoplasm)
   Genes: PAS_chr3_0623

502. argininosuccinate synthase, reversible (ARGSSr_no_1_fwd)
   ATP + L-Aspartate + L-Citrulline => Diphosphate + H+ + AMP + N(omega)-(L-Arginino)succinate  (cytoplasm)
   Genes: PAS_chr3_0216

503. argininosuccinate synthase, reversible (ARGSSr_no_1_rvs)
   Diphosphate + H+ + AMP + N(omega)-(L-Arginino)succinate => ATP + L-Aspartate + L-Citrulline  (cytoplasm)
   Genes: PAS_chr3_0216

504. L-aspartate oxidase (ASPO6_no_1_fwd)
   Oxygen + L-Aspartate => H+ + H2O2 + Iminoaspartate  (cytoplasm)
   Genes: PAS_chr3_0406

505. asparagine synthase (glutamine-hydrolysing) (ASNS1_no_1_fwd)
   H2O + L-Glutamine + ATP + L-Aspartate => Diphosphate + H+ + L-Glutamate + AMP + L-Asparagine  (cytoplasm)
   Genes: PAS_chr3_0675

506. L-asparaginase (ASNN_no_1_fwd)
   H2O + L-Asparagine => Ammonium + L-Aspartate  (cytoplasm)
   Genes: PAS_chr3_0591

507. asparagine synthase (glutamine-hydrolysing) (ASNS1_no_2_fwd)
   H2O + L-Glutamine + ATP + L-Aspartate => Diphosphate + H+ + L-Glutamate + AMP + L-Asparagine  (cytoplasm)
   Genes: PAS_chr3_0199

508. L-asparaginase (ASNN_no_2_fwd)
   H2O + L-Asparagine => Ammonium + L-Aspartate  (cytoplasm)
   Genes: PAS_chr2-2_0481

509. aspartate carbamoyltransferase (ASPCT_no_1_fwd)
   L-Aspartate + Carbamoyl phosphate => H+ + Phosphate + N-Carbamoyl-L-aspartate  (cytoplasm)
   Genes: PAS_chr2-2_0142

510. dihydroorotase (DHORTS_no_1_rvs)
   H+ + N-Carbamoyl-L-aspartate => H2O + (S)-Dihydroorotate  (cytoplasm)
   Genes: PAS_chr2-2_0142

511. dihydoorotic acid dehydrogenase (irreversible) (DHORDi_no_1_fwd)
   Oxygen + (S)-Dihydroorotate => H2O2 + Orotate  (cytoplasm)
   Genes: PAS_chr2-2_0021

512. dihydroorotase (DHORTS_no_1_fwd)
   H2O + (S)-Dihydroorotate => H+ + N-Carbamoyl-L-aspartate  (cytoplasm)
   Genes: PAS_chr2-2_0142

513. dihydroorotase (DHORTS_no_2_rvs)
   H+ + N-Carbamoyl-L-aspartate => H2O + (S)-Dihydroorotate  (cytoplasm)
   Genes: PAS_chr2-1_0593

514. dihydroorotase (DHORTS_no_2_fwd)
   H2O + (S)-Dihydroorotate => H+ + N-Carbamoyl-L-aspartate  (cytoplasm)
   Genes: PAS_chr2-1_0593

515. aspartate kinase, irreversible (ASPKi_no_1_fwd)
   ATP + L-Aspartate => ADP + 4-Phospho-L-aspartate  (cytoplasm)
   Genes: PAS_chr4_0150

516. aspartate-semialdehyde dehydrogenase, irreversible (ASADi_no_1_fwd)
   H+ + NADPH + 4-Phospho-L-aspartate => Phosphate + NADP + L-Aspartate 4-semialdehyde  (cytoplasm)
   Genes: PAS_chr3_0471

517. homoserine dehydrogenase (NADH), irreversible (HSDxi_no_1_fwd)
   H+ + NADH + L-Aspartate 4-semialdehyde => NAD+ + L-Homoserine  (cytoplasm)
   Genes: PAS_chr1-4_0049

518. homoserine kinase (HSK_no_1_fwd)
   ATP + L-Homoserine => H+ + ADP + O-Phospho-L-homoserine  (cytoplasm)
   Genes: PAS_chr3_0899

519. threonine synthase (THRS_no_1_fwd)
   H2O + O-Phospho-L-homoserine => Phosphate + L-Threonine  (cytoplasm)
   Genes: PAS_chr2-1_0269

520. Threonine aldolase (THRAi_no_1_fwd)
   L-Threonine => Glycine + Acetaldehyde  (cytoplasm)
   Genes: PAS_chr4_0112

521. glycine hydroxymethyltransferase, reversible (GHMT2r_no_1_rvs)
   H2O + Glycine + 5,10-Methylenetetrahydrofolate => L-Serine + Tetrahydrofolate  (cytoplasm)
   Genes: PAS_chr4_0415

522. L-serine dehydrogenase (LSERDHr_no_1_fwd)
   NADP + L-Serine => H+ + NADPH + 2-Aminomalonate semialdehyde  (cytoplasm)
   Genes: PAS_chr3_0349

523. L-serine dehydrogenase, spontaneous (LSERDHr2)
   H+ + 2-Aminomalonate semialdehyde => CO2 + Aminoacetaldehyde  (cytoplasm)

524. L-serine dehydrogenase (LSERDHr_no_1_rvs)
   H+ + NADPH + 2-Aminomalonate semialdehyde => NADP + L-Serine  (cytoplasm)
   Genes: PAS_chr3_0349

525. tryptophan synthase (indole) (TRPS2_no_1_fwd)
   L-Serine + Indole => H2O + L-Tryptophan  (cytoplasm)
   Genes: PAS_chr3_0634

526. L-Tryptophan:oxygen 2,3-oxidoreductase (decyclizing) (TRPO2_no_1_fwd)
   Oxygen + L-Tryptophan => L-Formylkynurenine  (cytoplasm)
   Genes: PAS_chr1-4_0083

527. L-Formylkynurenine hydrolase (LFORKYNHYD_no_1_fwd)
   H2O + L-Formylkynurenine => H+ + L-Alanine + Formylanthranilate  (cytoplasm)
   Genes: PAS_chr3_1194

528. N-Formylanthranilate amidohydrolase (NFORAH)
   H2O + Formylanthranilate => H+ + Formate + Anthranilate  (cytoplasm)

529. anthranilate phosphoribosyltransferase (ANPRT_no_1_fwd)
   5-Phospho-alpha-D-ribose 1-diphosphate + Anthranilate => Diphosphate + N-(5-Phospho-D-ribosyl)anthranilate  (cytoplasm)
   Genes: PAS_chr4_0294

530. phosphoribosylanthranilate isomerase (irreversible) (PRAIi_no_1_fwd)
   N-(5-Phospho-D-ribosyl)anthranilate => 1-(2-Carboxyphenylamino)-1-deoxy-D-ribulose 5-phosphate  (cytoplasm)
   Genes: PAS_chr1-3_0029

531. indole-3-glycerol-phosphate synthase (IGPS_no_1_fwd)
   H+ + 1-(2-Carboxyphenylamino)-1-deoxy-D-ribulose 5-phosphate => H2O + CO2 + C'-(3-Indolyl)-glycerol 3-phosphate  (cytoplasm)
   Genes: PAS_chr3_0962

532. tryptophan synthase (indoleglycerol phosphate) (TRPS3r_no_1_fwd)
   C'-(3-Indolyl)-glycerol 3-phosphate => Indole + Glyceraldehyde 3-phosphate  (cytoplasm)
   Genes: PAS_chr3_0634

533. pyridoxal 5'-phosphate synthase (glutamine hydrolysing) (PYDXS_no_2_fwd)
   L-Glutamine + Glyceraldehyde 3-phosphate + D-Ribulose 5-phosphate => 3 H2O + H+ + Phosphate + L-Glutamate + Pyridoxal 5'-phosphate  (cytoplasm)
   Genes: PAS_chr1-4_0393

534. Pyrimidine moiety synthesis (PYMDSYN)
   Pyridoxal 5'-phosphate + L-Histidine => 4-Amino-2-methyl-5-phosphomethylpyrimidine  (cytoplasm)

535. phosphomethylpyrimidine kinase (PMPK_no_1_fwd)
   ATP + 4-Amino-2-methyl-5-phosphomethylpyrimidine => ADP + 2-Methyl-4-amino-5-hydroxymethylpyrimidine diphosphate  (cytoplasm)
   Genes: PAS_chr1-4_0141

536. phosphomethylpyrimidine kinase (PMPK_no_2_fwd)
   ATP + 4-Amino-2-methyl-5-phosphomethylpyrimidine => ADP + 2-Methyl-4-amino-5-hydroxymethylpyrimidine diphosphate  (cytoplasm)
   Genes: PAS_chr3_0842

537. pyridoxal phosphatase (PDXPHT_no_1_fwd)
   H2O + Pyridoxal 5'-phosphate => Phosphate + Pyridoxal  (cytoplasm)
   Genes: PAS_chr1-4_0144

538. pyridoxine dehydrogenase (PYDXNDH_no_1_fwd)
   H+ + NADPH + Pyridoxal => NADP + Pyridoxine  (cytoplasm)
   Genes: PAS_chr4_0550

539. pyridoxine kinase (PYDXNK_no_1_fwd)
   ATP + Pyridoxine => H+ + ADP + Pyridoxine 5'-phosphate  (cytoplasm)
   Genes: PAS_chr1-4_0144

540. pyridoxine 5'-phosphate oxidase (PDX5PO_no_1_fwd)
   Oxygen + Pyridoxine 5'-phosphate => Pyridoxal 5'-phosphate + H2O2  (cytoplasm)
   Genes: PAS_chr1-1_0448

541. pyridoxal phosphatase (PDXPHT_no_2_fwd)
   H2O + Pyridoxal 5'-phosphate => Phosphate + Pyridoxal  (cytoplasm)
   Genes: PAS_chr2-1_0273

542. pyridoxine dehydrogenase (PYDXNDH_no_2_fwd)
   H+ + NADPH + Pyridoxal => NADP + Pyridoxine  (cytoplasm)
   Genes: PAS_chr1-1_0448

543. pyridoxine kinase (PYDXNK_no_2_fwd)
   ATP + Pyridoxine => H+ + ADP + Pyridoxine 5'-phosphate  (cytoplasm)
   Genes: PAS_chr2-1_0273

544. pyridoxine oxidase (PYDXNO_no_1_fwd)
   Oxygen + Pyridoxine => Pyridoxal + H2O2  (cytoplasm)
   Genes: PAS_chr1-1_0448 Closed in the default model.

545. pyridoxal kinase (PYDXK_no_1_fwd)
   ATP + Pyridoxal => H+ + ADP + Pyridoxal 5'-phosphate  (cytoplasm)
   Genes: PAS_chr1-4_0144

546. pyridoxine 5'-phosphate oxidase (PDX5PO_no_1_rvs)
   Pyridoxal 5'-phosphate + H2O2 => Oxygen + Pyridoxine 5'-phosphate  (cytoplasm)
   Genes: PAS_chr1-1_0448

547. pyridoxal kinase (PYDXK_no_2_fwd)
   ATP + Pyridoxal => H+ + ADP + Pyridoxal 5'-phosphate  (cytoplasm)
   Genes: PAS_chr2-1_0273

548. pyridoxal oxidase (PYDXO_no_1_fwd)
   2 H2O + Ammonium + 0.5 Oxygen + Pyridoxal => 2 H2O2 + Pyridoxamine  (cytoplasm)
   Genes: PAS_chr1-1_0448

549. pyridoxamine kinase (PYDAMK_no_1_fwd)
   ATP + Pyridoxamine => H+ + ADP + Pyridoxamine 5'-phosphate  (cytoplasm)
   Genes: PAS_chr1-4_0144

550. hypothetical enyme (HYPOE_no_1_fwd)
   H2O + Pyridoxamine 5'-phosphate => Phosphate + Pyridoxamine  (cytoplasm)
   Genes: PAS_chr1-4_0144

551. pyridoxamine kinase (PYDAMK_no_2_fwd)
   ATP + Pyridoxamine => H+ + ADP + Pyridoxamine 5'-phosphate  (cytoplasm)
   Genes: PAS_chr2-1_0273

552. hypothetical enyme (HYPOE_no_2_fwd)
   H2O + Pyridoxamine 5'-phosphate => Phosphate + Pyridoxamine  (cytoplasm)
   Genes: PAS_chr2-1_0273

553. pyridoxamine 5'-phosphate oxidase (PYAM5PO_no_1_fwd)
   H2O + Oxygen + Pyridoxamine 5'-phosphate => Ammonium + Pyridoxal 5'-phosphate + H2O2  (cytoplasm)
   Genes: PAS_chr1-1_0448

554. tryptophan synthase (indoleglycerol phosphate) (TRPS3r_no_1_rvs)
   Indole + Glyceraldehyde 3-phosphate => C'-(3-Indolyl)-glycerol 3-phosphate  (cytoplasm)
   Genes: PAS_chr3_0634

555. tryptophan synthase (indoleglycerol phosphate) (TRPS3r_no_2_fwd)
   C'-(3-Indolyl)-glycerol 3-phosphate => Indole + Glyceraldehyde 3-phosphate  (cytoplasm)
   Genes: PAS_chr2-1_0679

556. tryptophan synthase (indoleglycerol phosphate) (TRPS3r_no_2_rvs)
   Indole + Glyceraldehyde 3-phosphate => C'-(3-Indolyl)-glycerol 3-phosphate  (cytoplasm)
   Genes: PAS_chr2-1_0679

557. tryptophan synthase (indoleglycerol phosphate) (TRPS1_no_1_fwd)
   L-Serine + C'-(3-Indolyl)-glycerol 3-phosphate => H2O + L-Tryptophan + Glyceraldehyde 3-phosphate  (cytoplasm)
   Genes: PAS_chr3_0634

558. glyceraldehyde-3-phosphate dehydrogenase (GAPD_no_1_fwd)
   Phosphate + NAD+ + Glyceraldehyde 3-phosphate => H+ + NADH + 3-Phospho-D-glyceroyl phosphate  (cytoplasm)
   Genes: PAS_chr2-1_0437

559. Diphosphoglyceromutase (DPGM_no_1_fwd)
   3-Phospho-D-glyceroyl phosphate => H+ + 2,3-Disphospho-D-glycerate  (cytoplasm)
   Genes: PAS_chr3_0826

560. Diphosphoglyceromutase (DPGM_no_1_rvs)
   H+ + 2,3-Disphospho-D-glycerate => 3-Phospho-D-glyceroyl phosphate  (cytoplasm)
   Genes: PAS_chr3_0826

561. glyceraldehyde-3-phosphate dehydrogenase (GAPD_no_1_rvs)
   H+ + NADH + 3-Phospho-D-glyceroyl phosphate => Phosphate + NAD+ + Glyceraldehyde 3-phosphate  (cytoplasm)
   Genes: PAS_chr2-1_0437

562. transaldolase (TALA_no_1_fwd)
   Glyceraldehyde 3-phosphate + Sedoheptulose 7-phosphate => D-Fructose 6-phosphate + D-Erythrose 4-phosphate  (cytoplasm)
   Genes: PAS_chr2-2_0337

563. erythrose-4-phosphate dehydrogenase (E4PDH)
   H2O + 2 NAD+ + D-Erythrose 4-phosphate <=> 3 H+ + 2 NADH + 2-Oxo-3-hydroxy-4-phosphobutanoate  (cytoplasm)

564. 3-deoxy-D-arabino-heptulosonate 7-phosphate synthetase (DDPA_no_2_fwd)
   H2O + Phosphoenolpyruvate + D-Erythrose 4-phosphate => Phosphate + 2-Dehydro-3-deoxy-D-arabino-heptonate 7-phosphate  (cytoplasm)
   Genes: PAS_chr3_0936

565. 3-deoxy-D-arabino-heptulosonate 7-phosphate synthetase (DDPA_no_3_fwd)
   H2O + Phosphoenolpyruvate + D-Erythrose 4-phosphate => Phosphate + 2-Dehydro-3-deoxy-D-arabino-heptonate 7-phosphate  (cytoplasm)
   Genes: PAS_chr2-1_0473

566. transaldolase (TALA_no_1_rvs)
   D-Fructose 6-phosphate + D-Erythrose 4-phosphate => Glyceraldehyde 3-phosphate + Sedoheptulose 7-phosphate  (cytoplasm)
   Genes: PAS_chr2-2_0337

567. transaldolase (TALA_no_2_fwd)
   Glyceraldehyde 3-phosphate + Sedoheptulose 7-phosphate => D-Fructose 6-phosphate + D-Erythrose 4-phosphate  (cytoplasm)
   Genes: PAS_chr2-2_0338

568. transaldolase (TALA_no_2_rvs)
   D-Fructose 6-phosphate + D-Erythrose 4-phosphate => Glyceraldehyde 3-phosphate + Sedoheptulose 7-phosphate  (cytoplasm)
   Genes: PAS_chr2-2_0338

569. transketolase (TKT1_no_1_rvs)
   Glyceraldehyde 3-phosphate + Sedoheptulose 7-phosphate => alpha-D-Ribose 5-phosphate + D-Xylulose 5-phosphate  (cytoplasm)
   Genes: PAS_chr1-4_0150

570. phosphopentomutase (PPM_no_1_rvs)
   alpha-D-Ribose 5-phosphate => alpha-D-Ribose 1-phosphate  (cytoplasm)
   Genes: PAS_chr1-4_0264

571. purine-nucleoside phosphorylase (Guanosine) (PUNP3_no_1_rvs)
   alpha-D-Ribose 1-phosphate + Guanine => Phosphate + Guanosine  (cytoplasm)
   Genes: PAS_chr1-1_0132

572. purine-nucleoside phosphorylase (Guanosine) (PUNP3_no_1_fwd)
   Phosphate + Guanosine => alpha-D-Ribose 1-phosphate + Guanine  (cytoplasm)
   Genes: PAS_chr1-1_0132

573. guanine deaminase (GUAD_no_1_fwd)
   H2O + H+ + Guanine => Ammonium + Xanthine  (cytoplasm)
   Genes: PAS_chr1-4_0524

574. xanthine dehydrogenase (XAND_no_1_fwd)
   H2O + NAD+ + Xanthine => H+ + NADH + Urate  (cytoplasm)
   Genes: PAS_chr2-2_0112

575. Urate:oxygen oxidoreductase (URATEHO_no_1_fwd)
   H2O + Oxygen + Urate => H2O2 + 5-Hydroxyisourate  (cytoplasm)
   Genes: PAS_chr2-2_0279

576. 5-hydroxyisourate amidohydrolase (5HIURATEH_no_1_fwd)
   H2O + 5-Hydroxyisourate => 5-Hydroxy-2-oxo-4-ureido-2,5-dihydro-1H-imidazole-5-carboxylate  (cytoplasm)
   Genes: PAS_chr1-4_0329

577. Spontaneous (OHCUREIMDZLNCAR)
   H+ + 5-Hydroxy-2-oxo-4-ureido-2,5-dihydro-1H-imidazole-5-carboxylate <=> CO2 + (R)(-)-Allantoin  (cytoplasm)

578. S)(+)-Allantoin racemase (ALLTNISOR)
   Allantoin <=> (R)(-)-Allantoin  (cytoplasm)

579. guanine phosphoribosyltransferase (GUAPRT_no_1_fwd)
   5-Phospho-alpha-D-ribose 1-diphosphate + Guanine => Diphosphate + GMP  (cytoplasm)
   Genes: PAS_chr3_0887

580. purine-nucleoside phosphorylase (Inosine) (PUNP5_no_1_rvs)
   alpha-D-Ribose 1-phosphate + Hypoxanthine => Phosphate + Inosine  (cytoplasm)
   Genes: PAS_chr1-1_0132

581. purine-nucleoside phosphorylase (Inosine) (PUNP5_no_1_fwd)
   Phosphate + Inosine => alpha-D-Ribose 1-phosphate + Hypoxanthine  (cytoplasm)
   Genes: PAS_chr1-1_0132

582. Hypoxanthine:oxygen oxidoreductase (XAO2_no_1_fwd)
   H2O + Oxygen + Hypoxanthine => H2O2 + Xanthine  (cytoplasm)
   Genes: PAS_chr2-2_0112

583. hypoxanthine phosphoribosyltransferase (Hypoxanthine) (HXPRT_no_1_fwd)
   5-Phospho-alpha-D-ribose 1-diphosphate + Hypoxanthine => Diphosphate + IMP  (cytoplasm)
   Genes: PAS_chr2-1_0681

584. IMP cyclohydrolase (IMPC_no_1_fwd)
   H2O + IMP => 5-Formamido-1-(5-phospho-D-ribosyl)imidazole-4-carboxamide  (cytoplasm)
   Genes: PAS_chr2-1_0660

585. hypoxanthine phosphoribosyltransferase (Hypoxanthine) (HXPRT_no_2_fwd)
   5-Phospho-alpha-D-ribose 1-diphosphate + Hypoxanthine => Diphosphate + IMP  (cytoplasm)
   Genes: PAS_chr3_0887

586. phosphoribosylpyrophosphate synthetase (PRPPS_no_1_fwd)
   ATP + alpha-D-Ribose 5-phosphate => H+ + AMP + 5-Phospho-alpha-D-ribose 1-diphosphate  (cytoplasm)
   Genes: PAS_chr2-2_0174

587. ATP phosphoribosyltransferase (ATPPRT_no_1_fwd)
   ATP + 5-Phospho-alpha-D-ribose 1-diphosphate => Diphosphate + 1-(5-Phosphoribosyl)-ATP  (cytoplasm)
   Genes: PAS_chr1-4_0234

588. phosphoribosyl-ATP pyrophosphatase (PRATPP_no_1_fwd)
   H2O + 1-(5-Phosphoribosyl)-ATP => Diphosphate + H+ + 1-(5-Phosphoribosyl)-AMP  (cytoplasm)
   Genes: PAS_chr1-4_0160

589. phosphoribosyl-AMP cyclohydrolase (PRAMPC_no_1_fwd)
   H2O + 1-(5-Phosphoribosyl)-AMP => 1-(5-Phosphoribosyl)-5-[(5-phosphoribosylamino)methylideneamino]imidazole-4-carboxamide  (cytoplasm)
   Genes: PAS_chr1-4_0160

590. 1-(5-phosphoribosyl)-5-[(5-phosphoribosylamino)methylideneamino)imidazole-4-carboxamide isomerase (irreversible) (PRMICIi_no_1_fwd)
   1-(5-Phosphoribosyl)-5-[(5-phosphoribosylamino)methylideneamino]imidazole-4-carboxamide => 5-[(5-phospho-1-deoxyribulos-1-ylamino)methylideneamino]-1-(5-phosphoribosyl)imidazole-4-carboxamide  (cytoplasm)
   Genes: PAS_chr4_0343

591. Imidazole-glycerol-3-phosphate synthase (IG3PS_no_1_fwd)
   L-Glutamine + 5-[(5-phospho-1-deoxyribulos-1-ylamino)methylideneamino]-1-(5-phosphoribosyl)imidazole-4-carboxamide => H+ + L-Glutamate + D-erythro-1-(Imidazol-4-yl)glycerol 3-phosphate + 5-Amino-1-(5-Phospho-D-ribosyl)imidazole-4-carboxamide  (cytoplasm)
   Genes: PAS_chr4_0703

592. imidazoleglycerol-phosphate dehydratase (IGPDH_no_1_fwd)
   D-erythro-1-(Imidazol-4-yl)glycerol 3-phosphate => H2O + 3-(Imidazol-4-yl)-2-oxopropyl phosphate  (cytoplasm)
   Genes: PAS_chr3_0788

593. glutamine phosphoribosyldiphosphate amidotransferase (GLUPRT_no_1_fwd)
   H2O + L-Glutamine + 5-Phospho-alpha-D-ribose 1-diphosphate => Diphosphate + L-Glutamate + 5-Phospho-beta-D-ribosylamine  (cytoplasm)
   Genes: PAS_chr1-1_0430

594. phosphoribosylglycinamide synthase (PRAGSr_no_1_fwd)
   ATP + Glycine + 5-Phospho-beta-D-ribosylamine => H+ + Phosphate + ADP + N1-(5-Phospho-D-ribosyl)glycinamide  (cytoplasm)
   Genes: PAS_chr3_0770

595. phosphoribosylglycinamide synthase (PRAGSr_no_1_rvs)
   H+ + Phosphate + ADP + N1-(5-Phospho-D-ribosyl)glycinamide => ATP + Glycine + 5-Phospho-beta-D-ribosylamine  (cytoplasm)
   Genes: PAS_chr3_0770

596. Glycyl-tRNA synthetase (GLYTRS_no_1_fwd)
   ATP + Glycine + tRNA(Gly) => Diphosphate + AMP + Glycyl-tRNA(Gly)  (cytoplasm)
   Genes: PAS_chr3_0376

597. r_PAS_FragB_0008_peptide_translation
   2246 H2O + 1123 ATP + 1123 GTP + 20 L-Tyrosyl-tRNA(Tyr) + 42 L-Alanyl-tRNA(Ala) + 22 L-Arginyl-tRNA(Arg) + 25 L-Asparaginyl-tRNA(Asn) + 8 L-Cysteinyl-tRNA(Cys) + 17 L-Glutaminyl-tRNA(Gln) + 17 Glycyl-tRNA(Gly) + 19 L-Histidyl-tRNA(His) + 32 L-Isoleucyl-tRNA(Ile) + 67 L-Leucyl-tRNA(Leu) + 31 L-Lysine-tRNA (Lys) + 11 L-Methionyl-tRNA (Met) + 35 L-Phenylalanyl-tRNA(Phe) + 29 L-Prolyl-tRNA(Pro) + 53 L-Seryl-tRNA(Ser) + 33 L-Threonyl-tRNA(Thr) + 8 L-Tryptophanyl-tRNA(Trp) + 28 L-Valyl-tRNA(Val) + 36 L-Aspartyl-tRNA(Asp) + 28 L-Glutamyl-tRNA(Glu) => 2246 H+ + 2246 Phosphate + 1123 ADP + 1123 GDP + 20 tRNA(Tyr) + 42 tRNA(Ala) + 22 tRNA(Arg) + 25 tRNA(Asn) + 8 tRNA(Cys) + 17 tRNA(Gln) + 17 tRNA(Gly) + 19 tRNA(His) + 32 tRNA(Ile) + 67 tRNA(Leu) + 31 tRNA(Lys) + 11 tRNA(Met) + 35 tRNA(Phe) + 29 tRNA(Pro) + 53 tRNA(Ser) + 33 tRNA(Thr) + 8 tRNA(Trp) + 28 tRNA(Val) + 36 tRNA(Asp) + 28 tRNA (Glu) + PAS_FragB_0008_peptide  (cytoplasm)

598. PAS_FragB_0008 folding into c (PAS_FragB_0008_folding_c)
   PAS_FragB_0008_peptide => PAS_FragB_0008_folding  (cytoplasm)

599. PDE2_no_1_fwd_complex_formation
   PAS_FragB_0008_folding => PDE2_no_1_fwd_complex  (cytoplasm)

600. PDE3_no_1_fwd_complex_formation
   PAS_FragB_0008_folding => PDE3_no_1_fwd_complex  (cytoplasm)

601. PDE5_no_1_fwd_complex_formation
   PAS_FragB_0008_folding => PDE5_no_1_fwd_complex  (cytoplasm)

602. PDE1_no_1_fwd_complex_formation
   PAS_FragB_0008_folding => PDE1_no_1_fwd_complex  (cytoplasm)

603. PDE4_no_1_fwd_complex_formation
   PAS_FragB_0008_folding => PDE4_no_1_fwd_complex  (cytoplasm)

604. PAS_FragB_0008 Misfolding (PAS_FragB_0008_misfold_c)
   PAS_FragB_0008_folding => PAS_FragB_0008_misfolding  (cytoplasm)

605. PAS_FragB_0008 Misfolding (PAS_FragB_0008_degradation_misfolding_c)
   PAS_FragB_0008_misfolding => PAS_FragB_0008_subunit  (cytoplasm)

606. r_PAS_FragB_0008_subunit_degradation
   728 H2O + 728 ATP + PAS_FragB_0008_subunit => 728 H+ + 728 Phosphate + 17 L-Glutamine + 28 L-Glutamate + 728 ADP + 11 L-Methionine + 53 L-Serine + 42 L-Alanine + 36 L-Aspartate + 17 Glycine + 25 L-Asparagine + 22 L-Arginine + 8 L-Tryptophan + 35 L-Phenylalanine + 31 L-Lysine + 20 L-Tyrosine + 33 L-Threonine + 8 L-Cysteine + 67 L-Leucine + 19 L-Histidine + 28 L-Valine + 29 L-Proline + 32 L-Isoleucine  (cytoplasm)

607. arginase (ARGN_no_2_fwd)
   H2O + L-Arginine => Urea + Ornithine  (cytoplasm)
   Genes: PAS_chr4_0684

608. Ornithine Decarboxylase (ORNDC_no_1_fwd)
   H+ + Ornithine => CO2 + Putrescine  (cytoplasm)
   Genes: PAS_chr3_0417

609. spermidine synthase (SPMS_no_1_fwd)
   S-Adenosylmethioninamine + Putrescine => H+ + 5-Methylthioadenosine + Spermidine  (cytoplasm)
   Genes: PAS_chr2-1_0885

610. spermine synthase (SPRMS_no_1_fwd)
   S-Adenosylmethioninamine + Spermidine => H+ + 5-Methylthioadenosine + Spermine  (cytoplasm)
   Genes: PAS_chr2-1_0885

611. poylamine oxidase (POLYAO3_no_1_fwd)
   H2O + Oxygen + Spermine => H2O2 + 3-Aminopropanal + Spermidine  (cytoplasm)
   Genes: PAS_chr3_0922

612. aldehyde dehydrogenase (3-aminopropanal, NAD) (ALDD22x_no_1_fwd)
   H2O + NAD+ + 3-Aminopropanal => 2 H+ + NADH + beta-Alanine  (cytoplasm)
   Genes: PAS_chr2-1_0453

613. pantothenate synthase (PANTS_no_1_fwd)
   ATP + beta-Alanine + (R)-Pantoate => Diphosphate + H+ + AMP + (R)-Pantothenate  (cytoplasm)
   Genes: PAS_chr1-4_0198

614. pantothenate kinase (PNTK_no_1_fwd)
   ATP + (R)-Pantothenate => H+ + ADP + D-4'-Phosphopantothenate  (cytoplasm)
   Genes: PAS_chr1-1_0324

615. phosphopantothenate-cysteine ligase (PPNCL3_no_1_fwd)
   ATP + L-Cysteine + D-4'-Phosphopantothenate => Diphosphate + H+ + AMP + N-((R)-4-Phosphopantothenoyl)-L-cysteine  (cytoplasm)
   Genes: PAS_chr2-2_0204

616. spermine synthase (SPRMS_no_2_fwd)
   S-Adenosylmethioninamine + Spermidine => H+ + 5-Methylthioadenosine + Spermine  (cytoplasm)
   Genes: PAS_chr4_0648

617. spermidine synthase (SPMS_no_2_fwd)
   S-Adenosylmethioninamine + Putrescine => H+ + 5-Methylthioadenosine + Spermidine  (cytoplasm)
   Genes: PAS_chr4_0648

618. Allantoate amidinohydrolase, reversible (ALLTAHr_no_1_rvs)
   (-)-Ureidoglycolate + Urea => H2O + Allantoate  (cytoplasm)
   Genes: PAS_chr2-1_0749

619. Allantoate amidinohydrolase, reversible (ALLTAHr_no_1_fwd)
   H2O + Allantoate => (-)-Ureidoglycolate + Urea  (cytoplasm)
   Genes: PAS_chr2-1_0749

620. Ureidoglycolate hydrolase (UGLYCHr_no_1_fwd)
   H2O + 2 H+ + (-)-Ureidoglycolate => CO2 + 2 Ammonium + Glyoxylate  (cytoplasm)
   Genes: PAS_chr2-1_0292

621. malate synthase (MALS_no_2_fwd)
   H2O + Acetyl-CoA + Glyoxylate => H+ + CoA + L-Malate  (cytoplasm)
   Genes: PAS_chr1-4_0459

622. malate dehydrogenase (MDH_no_1_fwd)
   NAD+ + L-Malate => H+ + NADH + Oxaloacetate  (cytoplasm)
   Genes: PAS_chr4_0815

623. Ureidoglycolate hydrolase (UGLYCHr_no_1_rvs)
   CO2 + 2 Ammonium + Glyoxylate => H2O + 2 H+ + (-)-Ureidoglycolate  (cytoplasm)
   Genes: PAS_chr2-1_0292

624. urea carboxylase (UREASE_no_1_fwd)
   ATP + Bicarbonate + Urea => H+ + Phosphate + Allophanate + ADP  (cytoplasm)
   Genes: PAS_chr4_0173

625. allophanate hydrolase (ALPHNH_no_1_fwd)
   H2O + 3 H+ + Allophanate => 2 CO2 + 2 Ammonium  (cytoplasm)
   Genes: PAS_chr4_0173

626. urea carboxylase (UREASE_no_1_rvs)
   H+ + Phosphate + Allophanate + ADP => ATP + Bicarbonate + Urea  (cytoplasm)
   Genes: PAS_chr4_0173